KBase model GCF_000935025.1: Pantothenate and CoA biosynthesis
Organism: Sphingomonas hengshuiensis
11 reactions and 11 genes.
The model file names no subsystems; reactions are grouped by the subsystem or pathway that their identifiers have in BiGG, VMH, KEGG or MetaCyc, so a group may be only a fragment of its pathway.

- CoA + apo-ACP <=> Adenosine 3-5-bisphosphate + ACP in the cytosol. CoA:apo-[acyl-carrier-protein] pantetheinephosphotransferase (EC 2.7.8.-, 2.7.8.7), encoded by TS85_RS16820.
- ATP + PAN <=> ADP + H+ + 4-phosphopantothenate in the cytosol. ATP:pantothenate 4'-phosphotransferase (EC 2.7.1.33), encoded by TS85_RS08810.
- CTP + L-Cysteine + 4-phosphopantothenate => PPi + CMP + 2 H+ + (R)-4'-Phosphopantothenoyl-L-cysteine in the cytosol. (R)-4'-Phosphopantothenate:L-cysteine ligase (EC 6.3.2.5), encoded by TS85_RS13575.
- H+ + (R)-4'-Phosphopantothenoyl-L-cysteine => CO2 + Phosphopantetheine in the cytosol. N-[(R)-4'-Phosphopantothenoyl]-L-cysteine carboxy-lyase (EC 4.1.1.36), encoded by TS85_RS13575.
- ATP + Phosphopantetheine <=> PPi + Dephospho-CoA in the cytosol. ATP:pantetheine-4'-phosphate adenylyltransferase (EC 2.7.7.3), encoded by TS85_RS16030.
- ATP + Dephospho-CoA => ADP + CoA + H+ in the cytosol. ATP:dephospho-CoA 3'-phosphotransferase (EC 2.7.1.24), encoded by TS85_RS20040.
- ATP + L-Cysteine + 4-phosphopantothenate => PPi + AMP + 2 H+ + (R)-4'-Phosphopantothenoyl-L-cysteine in the cytosol. (R)-4'-Phosphopantothenate:L-cysteine ligase (EC 6.3.2.5, 6.3.2.51), encoded by TS85_RS13575.
- NADP + Pantoate <=> NADPH + H+ + 2-Dehydropantoate in the cytosol. (R)-Pantoate:NADP+ 2-oxidoreductase (EC 1.1.1.169), encoded by TS85_RS11915 or (TS85_RS10575 and TS85_RS21690).
- H2O + 3-Methyl-2-oxobutanoate + 5-10-Methylenetetrahydrofolate <=> Tetrahydrofolate + 2-Dehydropantoate in the cytosol. 5,10-Methylenetetrahydrofolate:3-methyl-2-oxobutanoate hydroxymethyltransferase (EC 2.1.2.11), encoded by TS85_RS14715.
- NADPH + H+ + ALCTT <=> NADP + 2,3-Dihydroxy-isovalerate in the cytosol. 2,3-Dihydroxy-3-methylbutanoate:NADP+ oxidoreductase (isomerizing) (EC 1.1.1.86), encoded by TS85_RS11915.
- 2,3-Dihydroxy-isovalerate => H2O + 3-Methyl-2-oxobutanoate in the cytosol. 2,3-Dihydroxy-3-methylbutanoate hydro-lyase (EC 4.2.1.9), encoded by TS85_RS06135 and TS85_RS13125.

Genes: TS85_RS13575, TS85_RS06135, TS85_RS13125, TS85_RS20040, TS85_RS16030, TS85_RS16820, TS85_RS08810, TS85_RS11915, TS85_RS10575, TS85_RS21690, TS85_RS14715